EMBL GEMs Kingella denitrificans ATCC 33394: Folate Metabolism
Organism: Kingella denitrificans ATCC 33394
9 reactions and 7 genes.
The model file names no subsystems; reactions are grouped by the subsystem or pathway that their identifiers have in BiGG, VMH, KEGG or MetaCyc, so a group may be only a fragment of its pathway.

reaction | equation | compartment | EC | gene rule | PMID
FTHFLi: Formate-tetrahydrofolate ligase | ATP + Formate + 5,6,7,8-Tetrahydrofolate => 10-Formyltetrahydrofolate + ADP + Phosphate | cytosol | 6.3.4.3 | I6I17_RS04660 | -
MTHFC: Methenyltetrahydrofolate cyclohydrolase | H2O + 5,10-Methenyltetrahydrofolate <=> 10-Formyltetrahydrofolate + H+ | cytosol | 3.5.4.9 | folD | -
GCALDD: Glycolaldehyde dehydrogenase | Glycolaldehyde + H2O + NAD+ => Glycolate + 2 H+ + NADH | cytosol | 1.2.1.21 | - | -
HPPK: 2-amino-4-hydroxy-6-hydroxymethyldihydropteridine diphosphokinase | ATP + 2 Amino 4 hydroxy 6 hydroxymethyl 7 8 dihydropteridine => AMP + H+ + 2 Amino 4 hydroxy 6 hydroxymethyl 7 8 dihydropteridine diphosphate | cytosol | - | folK | -
FOLD3: Dihydropteroate synthase | 4-Aminobenzoate + 2 Amino 4 hydroxy 6 hydroxymethyl 7 8 dihydropteridine diphosphate => Dihydropteroate + Diphosphate | cytosol | 2.5.1.15 | folK or folP | -
MTHFD: Methylenetetrahydrofolate dehydrogenase (NADP) | 5,10-Methylenetetrahydrofolate + NADP+ <=> 5,10-Methenyltetrahydrofolate + NADPH | cytosol | 1.5.1.5 | folD | -
THFAT: Tetrahydrofolate aminomethyltransferase | H2O + 5,10-Methenyltetrahydrofolate => 5-Formyltetrahydrofolate + H+ | cytosol | 2.1.2.10 | glyA | -
FTHFCL: 5 formethyltetrahydrofolate cyclo ligase | 5-Formyltetrahydrofolate + ATP => ADP + 5,10-Methenyltetrahydrofolate + Phosphate | cytosol | 6.3.3.2 | WP_040564510.1 | -
MTHFR3: 5 10 methylenetetrahydrofolatereductase  NADPH | 2 H+ + 5,10-Methylenetetrahydrofolate + NADPH => 5-Methyltetrahydrofolate + NADP+ | cytosol | 1.5.1.20 | metF | -

Genes: folK, folP, WP_040564510.1, I6I17_RS04660, folD, metF, glyA